iGC535_Benzene (abzuniga22/gem3): Murein Biosynthesis
Organism: Nitrosomonas europaea
9 reactions and 6 genes.

reaction | equation | compartment | EC | gene rule | PMID
Murein D,D-carboxypeptidase (murein5p3p) (periplasm) | H2O + Two linked disacharide pentapeptide and tripeptide murein units (uncrosslinked, middle of chain) => D-Alanine + Two linked disacharide tetrapeptide and tripeptide murein units (uncrosslinked, middle of chain) | periplasm | 3.4.16.4 | (ALW85_RS00285) or (ALW85_RS07765) or (ALW85_RS10770) | -
Murein polymerizing transglycosylase | 2 Undecaprenyl-diphospho-N-acetylmuramoyl-(N-acetylglucosamine)-L-ala-D-glu-meso-2,6-diaminopimeloyl-D-ala-D-ala [cytosol] => 2 H+ [cytosol] + 2 Undecaprenyl diphosphate [cytosol] + Two linked disacharide pentapeptide murein units (uncrosslinked, middle of chain) [periplasm] | several | - | ALW85_RS08500 or ALW85_RS12085 | -
Murein crosslinking transpeptidase 1A:(A2pm->D-ala) (periplasm) | Two linked disacharide pentapeptide murein units (uncrosslinked, middle of chain) => D-Alanine + Two disacharide linked murein units, pentapeptide crosslinked tetrapeptide (A2pm->D-ala) (middle of chain) | periplasm | - | ALW85_RS10770 or ALW85_RS12085 or ALW85_RS08500 or ALW85_RS05140 | -
Murein D,D-carboxypeptidase (murein5px4p) (periplasm) | H2O + Two disacharide linked murein units, pentapeptide crosslinked tetrapeptide (A2pm->D-ala) (middle of chain) => D-Alanine + Two disacharide linked murein units, tetrapeptide corsslinked tetrapeptide (A2pm->D-ala) (middle of chain) | periplasm | 3.4.16.4 | (ALW85_RS00285) or (ALW85_RS07765) or (ALW85_RS10770) | -
Murein D,D-carboxypeptidase (murein5p5p) (periplasm) | H2O + Two linked disacharide pentapeptide murein units (uncrosslinked, middle of chain) => D-Alanine + Two linked disacharide pentapeptide and tetrapeptide murein units (uncrosslinked, middle of chain) | periplasm | 3.4.16.4 | (ALW85_RS00285) or (ALW85_RS07765) or (ALW85_RS10770) | -
Murein D,D-carboxypeptidase (murein5p4p) (periplasm) | H2O + Two linked disacharide pentapeptide and tetrapeptide murein units (uncrosslinked, middle of chain) => D-Alanine + Two linked disacharide tetrapeptide murein units (uncrosslinked, middle of chain) | periplasm | 3.4.16.4 | (ALW85_RS00285) or (ALW85_RS07765) or (ALW85_RS10770) | -
Murein polymerizing transglycosylase 2 (three linked units) | Undecaprenyl-diphospho-N-acetylmuramoyl-(N-acetylglucosamine)-L-ala-D-glu-meso-2,6-diaminopimeloyl-D-ala-D-ala [cytosol] + Two linked disacharide pentapeptide murein units (uncrosslinked, middle of chain) [periplasm] => H+ [cytosol] + Undecaprenyl diphosphate [cytosol] + Three linked disacharide pentapeptide murein units (uncrosslinked, middle of chain) [periplasm] | several | - | ALW85_RS12085 or ALW85_RS08500 | -
Murein crosslinking transpeptidase 1A:(A2pm->D-ala) (periplasm) | Three linked disacharide pentapeptide murein units (uncrosslinked, middle of chain) => 2 D-Alanine + Three disacharide linked murein units (pentapeptide crosslinked tetrapeptide (A2pm->D-ala) tetrapeptide corsslinked tetrapeptide (A2pm->D-ala)) (middle of chain) | periplasm | - | ALW85_RS05140 or ALW85_RS08500 or ALW85_RS12085 or ALW85_RS10770 | -
Murein D,D-carboxypeptidase (murein5px4px4p) (periplasm) | H2O + Three disacharide linked murein units (pentapeptide crosslinked tetrapeptide (A2pm->D-ala) tetrapeptide corsslinked tetrapeptide (A2pm->D-ala)) (middle of chain) => D-Alanine + Three disacharide linked murein units (tetrapeptide crosslinked tetrapeptide (A2pm->D-ala) & tetrapeptide corsslinked tetrapeptide (A2pm->D-ala)) (middle of chain) | periplasm | 3.4.16.4 | (ALW85_RS00285) or (ALW85_RS07765) or (ALW85_RS10770) | -

Genes: ALW85_RS10770, ALW85_RS12085, ALW85_RS08500, ALW85_RS05140, ALW85_RS00285, ALW85_RS07765